Histidine metabolism in Serratia fonticola RB-25
Subsystem of AGORA 1.03 Serratia fonticola RB-25, a genome-scale metabolic model of Serratia fonticola RB-25. It holds 19 reactions and 24 genes.

reaction | equation | compartment | EC | gene rule | PMID
ATPPRT: ATP phosphoribosyltransferase | ATP + 5-Phospho-alpha-D-ribose 1-diphosphate => Diphosphate + 1-(5-Phosphoribosyl)-ATP | cytosol | 2.4.2.17 | g.214943.CDS.4523 | -
PRATPP: phosphoribosyl-ATP pyrophosphatase | Water + 1-(5-Phosphoribosyl)-ATP => proton + Diphosphate + 1-(5-Phosphoribosyl)-AMP | cytosol | 3.6.1.31 | g.214943.CDS.4137 and g.214943.CDS.4137 | -
PRAMPC: phosphoribosyl-AMP cyclohydrolase | Water + 1-(5-Phosphoribosyl)-AMP => 1-(5-Phosphoribosyl)-5-[(5-phosphoribosylamino)methylideneamino]imidazole-4-carboxamide | cytosol | 3.5.4.19 | (g.214943.CDS.4137 and g.214943.CDS.4137) or g.214943.CDS.751 | -
PRMICI: 1-(5-phosphoribosyl)-5-[(5-phosphoribosylamino)methylideneamino)imidazole-4-carboxamide isomerase | 1-(5-Phosphoribosyl)-5-[(5-phosphoribosylamino)methylideneamino]imidazole-4-carboxamide <=> 5-[(5-phospho-1-deoxyribulos-1-ylamino)methylideneamino]-1-(5-phosphoribosyl)imidazole-4-carboxamide | cytosol | 5.3.1.16 | g.214943.CDS.4214 | -
IG3PS: Imidazole-glycerol-3-phosphate synthase | L-glutamine + 5-[(5-phospho-1-deoxyribulos-1-ylamino)methylideneamino]-1-(5-phosphoribosyl)imidazole-4-carboxamide => 5-Amino-1-(5-Phospho-D-ribosyl)imidazole-4-carboxamide + D-erythro-1-(Imidazol-4-yl)glycerol 3-phosphate + L-glutamate(1-) + proton | cytosol | 2.4.2.-, 4.1.3.-, 4.3.2. | g.214943.CDS.4319 and g.214943.CDS.4593 | -
IGPDH: imidazoleglycerol-phosphate dehydratase | D-erythro-1-(Imidazol-4-yl)glycerol 3-phosphate => Water + 3-(Imidazol-4-yl)-2-oxopropyl phosphate | cytosol | 4.2.1.19 | g.214943.CDS.4494 or g.214943.CDS.501 | -
HSTPTr: Histidinol-phosphate aminotransferase (EC 2.6.1.9) | 2-Oxoglutarate + L-Histidinol phosphate <=> L-glutamate(1-) + 3-(Imidazol-4-yl)-2-oxopropyl phosphate | cytosol | 2.6.1.9 | unknown gene and g.214943.CDS.4527 | -
NFORGLUAH: Nforglu[c] amidohydrolase | Water + N-Formyl-L-glutamate <=> Formate + L-glutamate(1-) | cytosol | 3.5.1.68 | g.214943.CDS.4671 | -
HISTP: histidinol-phosphatase | Water + L-Histidinol phosphate => L-Histidinol + hydrogenphosphate | cytosol | 3.1.3.15 | g.214943.CDS.4494 | -
HISTD: histidinol dehydrogenase | Water + L-Histidinol + 2 Nicotinamide adenine dinucleotide => 3 proton + L-histidine + 2 Nicotinamide adenine dinucleotide - reduced | cytosol | 1.1.1.23 | g.214943.CDS.4627 | -
HISD: Histidase | L-histidine => Ammonium + Urocanate | cytosol | - | g.214943.CDS.3158 | -
URCN: Urocanase | Water + Urocanate => 4-Imidazolone-5-propanoate | cytosol | 4.2.1.49 | g.214943.CDS.3498 or (g.214943.CDS.3777 or g.214943.CDS.3004 or g.214943.CDS.940 or g.214943.CDS.605) | -
IZPN: Imidazolonepropionase | 4-Imidazolone-5-propanoate + Water => N-Formimidoyl-L-glutamate + proton | cytosol | 3.5.2, 3.5.2.7 | g.214943.CDS.4508 | -
FGLU: formimidoylglutamase | N-Formimidoyl-L-glutamate + Water + proton => Formamide + L-glutamate(1-) | cytosol | 3.5.3.8 | g.214943.CDS.2950 | -
NFLGLNH: N-Formimino-L-glutamate iminohydrolase | N-Formimidoyl-L-glutamate + Water + proton <=> N-Formyl-L-glutamate + Ammonium | cytosol | - | g.214943.CDS.4275 | -
HISDC: Histidine Decarboxylase | proton + L-histidine => carbon dioxide + histamium | cytosol | 4.1.1.22, 4.1.1.28 | g.214943.CDS.2333 | -
HISTDOX: L-histidinol:NAD+ oxidoreductase | L-Histidinol + Nicotinamide adenine dinucleotide <=> proton + L-Histidinal + Nicotinamide adenine dinucleotide - reduced | cytosol | - | g.214943.CDS.4627 or g.214943.CDS.4627 | -
HISTLOX: L-histidinal:NAD+ oxidoreductase | Water + L-Histidinal + Nicotinamide adenine dinucleotide => 2 proton + L-histidine + Nicotinamide adenine dinucleotide - reduced | cytosol | - | g.214943.CDS.4627 or g.214943.CDS.4627 | -
IMACTD: Imidazole Acetaldeyde Dehydrogenase | Water + imidazole-4-acetaldehyde + Nicotinamide adenine dinucleotide => 2 proton + imidazol-4-ylacetate + Nicotinamide adenine dinucleotide - reduced | cytosol | 1.2.1.3 | g.214943.CDS.1621 or g.214943.CDS.1192 or g.214943.CDS.2777 | -

Genes: g.214943.CDS.4523, g.214943.CDS.2950, g.214943.CDS.3158, g.214943.CDS.2333, g.214943.CDS.4627, g.214943.CDS.4494, g.214943.CDS.4527, g.214943.CDS.4319, g.214943.CDS.4593, g.214943.CDS.501, g.214943.CDS.1621, g.214943.CDS.1192, g.214943.CDS.2777, g.214943.CDS.4508, g.214943.CDS.4275, g.214943.CDS.4671, g.214943.CDS.4137, g.214943.CDS.751, g.214943.CDS.4214, g.214943.CDS.3498, g.214943.CDS.3777, g.214943.CDS.3004, g.214943.CDS.940, g.214943.CDS.605